Bacteroides_carvme_gapfilled_arul (Aruldoss-Immanuel/Community_model): Glycine and Serine Metabolism
Organism: an organism or community that the file does not name
12 reactions and 12 genes.
The model file names no subsystems; reactions are grouped by the subsystem or pathway that their identifiers have in BiGG, VMH, KEGG or MetaCyc, so a group may be only a fragment of its pathway.

1. 4-hydroxy-L-threonine aldolase
   4-Hydroxy-L-threonine ⇌ Glycolaldehyde + Glycine  (cytosol)

2. Glycine hydroxymethyltransferase, reversible, EC 2.1.2.1
   L-Serine + 5,6,7,8-Tetrahydrofolate ⇌ Glycine + H2O + 5,10-Methylenetetrahydrofolate  (cytosol)
   Genes: QMW87774_1

3. Glycine C-acetyltransferase, EC 2.3.1.29, 2.3.1.37
   Acetyl-CoA + Glycine ⇌ L-2-Amino-3-oxobutanoate + CoA  (cytosol)
   Genes: QMW87896_1 or QMW88364_1

4. D-serine dehydrogenase
   NADP+ + D-Serine ⇌ 2-Aminomalonate semialdehyde + H+ + NADPH  (cytosol)
   Genes: QMW87461_1

5. L-serine dehydrogenase, EC 1.1.1.276
   NADP+ + L-Serine ⇌ 2-Aminomalonate semialdehyde + H+ + NADPH  (cytosol)
   Genes: QMW87461_1

6. Glycerate kinase, EC 2.7.1.165, 2.7.1.31
   ATP + (R)-Glycerate → D-Glycerate 2-phosphate + ADP + H+  (cytosol)
   Genes: QMW88427_1

7. Phosphoglycerate dehydrogenase, EC 1.1.1.95
   3-Phospho-D-glycerate + NAD+ → 3-Phosphohydroxypyruvate + H+ + NADH  (cytosol)
   Genes: QMW88161_1

8. Phosphoserine transaminase, EC 2.6.1.52
   3-Phosphohydroxypyruvate + L-Glutamate → 2-Oxoglutarate + O-Phospho-L-serine  (cytosol)
   Genes: QMW88162_1

9. Phosphoserine phosphatase (L-serine), EC 3.1.3.3
   H2O + O-Phospho-L-serine → Phosphate + L-Serine  (cytosol)
   Genes: QMW85212_1 or QMW87861_1

10. L-serine deaminase, EC 4.3.1.15, 4.3.1.17, 4.3.1.19
   L-Serine → Ammonium + Pyruvate  (cytosol)
   Genes: QMW86984_1

11. Sarcosine oxidase, EC 1.5.3.1
   H2O + O2 + Sarcosine → Formaldehyde + Glycine + Hydrogen peroxide  (cytosol)

12. L-threonine dehydrogenase, EC 1.1.1.103
   NAD+ + L-Threonine → L-2-Amino-3-oxobutanoate + H+ + NADH  (cytosol)
   Genes: QMW88363_1 or QMW89231_1